modelKMX_PHO (edkerk/pcSecYeastSpecies): Reactions with no subsystem (part 24 of 106)
Organism: an organism or community that the file does not name
17128 reactions and 738 genes.

4952. KLMA 30164 GPI G6 M9 cycle accumulation
   KLMA_30164_GPI_G6_M9_misf → KLMA_30164_GPI_G6_M9_misf2  (endoplasmic reticulum)

4953. KLMA 30164 GPI G6 M8 GLNG Golgi N linked glycosylation I sec Och1p complex
   2 GDP-alpha-D-mannose[Golgi] + KLMA 30164 GPI G6 M8[Golgi] → 2 GDP[Golgi] + KLMA 30164 GPI G6 M8 GNG G1[Golgi]  (Golgi)

4954. KLMA 30164 GPI G6 M8 GLNG Golgi N linked glycosylation II sec MPOLI complex
   2 GDP-alpha-D-mannose[Golgi] + KLMA 30164 GPI G6 M8 GNG G1[Golgi] → 2 GDP[Golgi] + KLMA 30164 GPI G6 M8 GNG G2[Golgi]  (Golgi)

4955. KLMA 30164 GPI G6 M8 GLNG Golgi N linked glycosylation III sec MPoLII complex
   15.6 GDP-alpha-D-mannose[Golgi] + KLMA 30164 GPI G6 M8 GNG G2[Golgi] → 15.6 GDP[Golgi] + KLMA 30164 GPI G6 M8 GNG G3[Golgi]  (Golgi)

4956. KLMA 30164 GPI G6 M8 GLNG Golgi N linked glycosylation II sec Mnn1p Mnn2p Mnn5p complex
   2 GDP-alpha-D-mannose[Golgi] + KLMA 30164 GPI G6 M8 GNG G3[Golgi] → 2 GDP[Golgi] + KLMA 30164 GPI G6 M8 GNG G4[Golgi]  (Golgi)

4957. KLMA_30164_GPI_G6_M8_GNG_G4 Mature
   KLMA 30164 GPI G6 M8 GNG G4[Golgi] → KLMA 30164 GPI G6 M8 GNG G4 mature[Golgi]  (Golgi)

4958. KLMA 30194 M9 ERAD2B
   KLMA_30194_M9_misf → KLMA_30194_M9_misf_G1  (endoplasmic reticulum)

4959. KLMA 30194 M9 GPImisfoldII
   KLMA_30194_M9_misf_G3 → KLMA_30194_M9_misf_G4  (endoplasmic reticulum)

4960. KLMA_30194_M9_Survaliancecplx formation of misfoled protein_Yos9p_Hrd3p_Hrd1p_Usa1p_Der1p
   KLMA_30194_M9_misf_G4 → KLMA_30194_M9_misf_G5  (endoplasmic reticulum)

4961. KLMA_30194_degradation_misfolding_c
   KLMA 30194 misfolding → KLMA 30194 subunit  (cytoplasm)

4962. r_KLMA_30194_subunit_degradation
   1196 ATP + 1196 H2O + KLMA 30194 subunit → 1196 H+ + 1196 ADP + 1196 phosphate + 42 L-glycine + 95 L-serine + 70 L-glutamate + 24 L-glutamine + 71 L-aspartate + 33 L-alanine + 44 L-asparagine + 53 L-arginine + 45 L-threonine + 12 L-cysteine + 9 L-tryptophan + 23 L-methionine + 85 L-leucine + 56 L-valine + 57 L-isoleucine + 64 L-lysine + 38 L-proline + 19 L-histidine + 47 L-phenylalanine + 34 L-tyrosine  (cytoplasm)

4963. KLMA 30194 M9 cycle accumulation
   KLMA_30194_M9_misf → KLMA_30194_M9_misf2  (endoplasmic reticulum)

4964. KLMA 30194 M8 GLNG Golgi N linked glycosylation I sec Och1p complex
   6 GDP-alpha-D-mannose[Golgi] + KLMA 30194 M8[Golgi] → 6 GDP[Golgi] + KLMA 30194 M8 GNG G1[Golgi]  (Golgi)

4965. KLMA 30194 M8 GLNG Golgi N linked glycosylation II sec MPOLI complex
   6 GDP-alpha-D-mannose[Golgi] + KLMA 30194 M8 GNG G1[Golgi] → 6 GDP[Golgi] + KLMA 30194 M8 GNG G2[Golgi]  (Golgi)

4966. KLMA 30194 M8 GLNG Golgi N linked glycosylation III sec MPoLII complex
   46.8 GDP-alpha-D-mannose[Golgi] + KLMA 30194 M8 GNG G2[Golgi] → 46.8 GDP[Golgi] + KLMA 30194 M8 GNG G3[Golgi]  (Golgi)

4967. KLMA 30194 M8 GLNG Golgi N linked glycosylation II sec Mnn1p Mnn2p Mnn5p complex
   6 GDP-alpha-D-mannose[Golgi] + KLMA 30194 M8 GNG G3[Golgi] → 6 GDP[Golgi] + KLMA 30194 M8 GNG G4[Golgi]  (Golgi)

4968. KLMA_30194_M8_GNG_G4 Mature
   KLMA 30194 M8 GNG G4[Golgi] → KLMA 30194 M8 GNG G4 mature[Golgi]  (Golgi)

4969. KLMA_30196 folding into m
   KLMA 30196 peptide → KLMA 30196 folding  (mitochondrion)

4970. KLMA_30196 Misfolding
   KLMA 30196 folding → KLMA 30196 misfolding  (mitochondrion)

4971. KLMA_30196 Misfolding
   KLMA 30196 misfolding → KLMA 30196 subunit  (mitochondrion)

4972. KLMA 30204 M9 ERAD2B
   KLMA_30204_M9_misf → KLMA_30204_M9_misf_G1  (endoplasmic reticulum)

4973. KLMA 30204 M9 GPImisfoldII
   KLMA_30204_M9_misf_G3 → KLMA_30204_M9_misf_G4  (endoplasmic reticulum)

4974. KLMA 30204 M9 sec Cue1p Ubc6p Ubc7p Hrd1p Hrd3p Der1p complex
   KLMA_30204_M9_misf_G4 → KLMA_30204_M9_misf_G5  (endoplasmic reticulum)

4975. KLMA 30204 M9 ERADM2 sec Cue1p Ubc6p Ubc7p Doa10p complex
   KLMA_30204_M9_misf_G4 → KLMA_30204_M9_misf_G5  (endoplasmic reticulum)

4976. KLMA_30204_degradation_misfolding_c
   KLMA 30204 misfolding → KLMA 30204 subunit  (cytoplasm)

4977. r_KLMA_30204_subunit_degradation
   622 ATP + 622 H2O + KLMA 30204 subunit → 622 H+ + 622 ADP + 622 phosphate + 39 L-glycine + 23 L-serine + 27 L-glutamate + 9 L-glutamine + 27 L-aspartate + 31 L-alanine + 25 L-asparagine + 23 L-arginine + 19 L-threonine + 7 L-cysteine + 2 L-tryptophan + 11 L-methionine + 47 L-leucine + 46 L-valine + 35 L-isoleucine + 31 L-lysine + 27 L-proline + 9 L-histidine + 26 L-phenylalanine + 16 L-tyrosine  (cytoplasm)

4978. KLMA 30204 M9 cycle accumulation
   KLMA_30204_M9_misf → KLMA_30204_M9_misf2  (endoplasmic reticulum)

4979. KLMA 30204 M8 GLNG Golgi N linked glycosylation I sec Och1p complex
   GDP-alpha-D-mannose[Golgi] + KLMA 30204 M8[Golgi] → GDP[Golgi] + KLMA 30204 M8 GNG G1[Golgi]  (Golgi)

4980. KLMA 30204 M8 GLNG Golgi N linked glycosylation II sec MPOLI complex
   GDP-alpha-D-mannose[Golgi] + KLMA 30204 M8 GNG G1[Golgi] → GDP[Golgi] + KLMA 30204 M8 GNG G2[Golgi]  (Golgi)

4981. KLMA 30204 M8 GLNG Golgi N linked glycosylation III sec MPoLII complex
   7.8 GDP-alpha-D-mannose[Golgi] + KLMA 30204 M8 GNG G2[Golgi] → 7.8 GDP[Golgi] + KLMA 30204 M8 GNG G3[Golgi]  (Golgi)

4982. KLMA 30204 M8 GLNG Golgi N linked glycosylation II sec Mnn1p Mnn2p Mnn5p complex
   GDP-alpha-D-mannose[Golgi] + KLMA 30204 M8 GNG G3[Golgi] → GDP[Golgi] + KLMA 30204 M8 GNG G4[Golgi]  (Golgi)

4983. KLMA_30204_M8_GNG_G4 Mature
   KLMA 30204 M8 GNG G4[Golgi] → KLMA 30204 M8 GNG G4 mature[Golgi]  (Golgi)

4984. KLMA_30208_ERAD2B
   KLMA_30208_misf → KLMA_30208_misf_G1  (endoplasmic reticulum)

4985. KLMA_30208_ER no real function3
   KLMA_30208_misf_G1 → KLMA_30208_misf_G2  (endoplasmic reticulum)

4986. KLMA_30208_ER no real function4
   KLMA_30208_misf_G2 → KLMA_30208_misf_G3  (endoplasmic reticulum)

4987. KLMA 30208 GPImisfoldII
   KLMA_30208_misf_G3 → KLMA_30208_misf_G4  (endoplasmic reticulum)

4988. KLMA_30208_Survaliancecplx formation of misfoled protein_Yos9p_Hrd3p_Hrd1p_Usa1p_Der1p
   KLMA_30208_misf_G4 → KLMA_30208_misf_G5  (endoplasmic reticulum)

4989. KLMA 30208 ERAD sec Dsk2p Rad23p Uba1p complex
   KLMA 30208 misf G6 → KLMA 30208 misfolding  (cytoplasm)

4990. KLMA_30208_degradation_misfolding_c
   KLMA 30208 misfolding → KLMA 30208 subunit  (cytoplasm)

4991. r_KLMA_30208_subunit_degradation
   141 ATP + 141 H2O + KLMA 30208 subunit → 141 H+ + 141 ADP + 141 phosphate + 7 L-glycine + 11 L-serine + 5 L-glutamate + 3 L-glutamine + 8 L-aspartate + 4 L-alanine + 8 L-asparagine + 4 L-arginine + 8 L-threonine + L-cysteine + 2 L-tryptophan + 4 L-methionine + 10 L-leucine + 5 L-valine + 6 L-isoleucine + 9 L-lysine + L-proline + 2 L-histidine + 10 L-phenylalanine + 2 L-tyrosine  (cytoplasm)

4992. KLMA_30208_cycle_accumulation
   KLMA_30208_misf → KLMA_30208_misf2  (endoplasmic reticulum)

4993. KLMA_30208 Mature
   KLMA_30208[Golgi] → KLMA 30208 mature[Golgi]  (Golgi)

4994. KLMA_30221_ERAD2B
   KLMA_30221_misf → KLMA_30221_misf_G1  (endoplasmic reticulum)

4995. KLMA_30221_ER no real function3
   KLMA_30221_misf_G1 → KLMA_30221_misf_G2  (endoplasmic reticulum)

4996. KLMA_30221_ER no real function4
   KLMA_30221_misf_G2 → KLMA_30221_misf_G3  (endoplasmic reticulum)

4997. KLMA 30221 GPImisfoldII
   KLMA_30221_misf_G3 → KLMA_30221_misf_G4  (endoplasmic reticulum)

4998. KLMA 30221 sec Cue1p Ubc6p Ubc7p Hrd1p Hrd3p Der1p complex
   KLMA_30221_misf_G4 → KLMA_30221_misf_G5  (endoplasmic reticulum)

4999. KLMA_30221_ERADM2_sec_Cue1p_Ubc6p_Ubc7p_Doa10p_complex
   KLMA_30221_misf_G4 → KLMA_30221_misf_G5  (endoplasmic reticulum)

5000. KLMA 30221 ERAD sec Dsk2p Rad23p Uba1p complex
   KLMA 30221 misf G6 → KLMA 30221 misfolding  (cytoplasm)

5001. KLMA_30221_degradation_misfolding_c
   KLMA 30221 misfolding → KLMA 30221 subunit  (cytoplasm)

5002. r_KLMA_30221_subunit_degradation
   673 ATP + 673 H2O + KLMA 30221 subunit → 673 H+ + 673 ADP + 673 phosphate + 18 L-glycine + 37 L-serine + 27 L-glutamate + 14 L-glutamine + 43 L-aspartate + 20 L-alanine + 23 L-asparagine + 26 L-arginine + 28 L-threonine + 2 L-cysteine + 16 L-tryptophan + 20 L-methionine + 50 L-leucine + 34 L-valine + 28 L-isoleucine + 33 L-lysine + 23 L-proline + 25 L-histidine + 34 L-phenylalanine + 18 L-tyrosine  (cytoplasm)

5003. KLMA_30221_cycle_accumulation
   KLMA_30221_misf → KLMA_30221_misf2  (endoplasmic reticulum)

5004. KLMA_30221 Mature
   KLMA_30221[Golgi] → KLMA 30221 mature[Golgi]  (Golgi)

5005. KLMA_30221_mature_GLER3_final demand
   KLMA_30221_mature → KLMA_30221_folding  (endoplasmic reticulum)

5006. KLMA_30224 folding into n
   KLMA 30224 peptide → KLMA 30224 folding  (nucleus)

5007. KLMA_30224 Misfolding
   KLMA 30224 folding → KLMA 30224 misfolding  (nucleus)

5008. KLMA_30224 Misfolding
   KLMA 30224 misfolding → KLMA 30224 subunit  (nucleus)

5009. KLMA 30233 M9 ERAD2B
   KLMA_30233_M9_misf → KLMA_30233_M9_misf_G1  (endoplasmic reticulum)

5010. KLMA 30233 M9 GPImisfoldII
   KLMA_30233_M9_misf_G3 → KLMA_30233_M9_misf_G4  (endoplasmic reticulum)

5011. KLMA 30233 M9 sec Cue1p Ubc6p Ubc7p Hrd1p Hrd3p Der1p complex
   KLMA_30233_M9_misf_G4 → KLMA_30233_M9_misf_G5  (endoplasmic reticulum)

5012. KLMA 30233 M9 ERADM2 sec Cue1p Ubc6p Ubc7p Doa10p complex
   KLMA_30233_M9_misf_G4 → KLMA_30233_M9_misf_G5  (endoplasmic reticulum)

5013. KLMA_30233_degradation_misfolding_c
   KLMA 30233 misfolding → KLMA 30233 subunit  (cytoplasm)

5014. r_KLMA_30233_subunit_degradation
   941 ATP + 941 H2O + KLMA 30233 subunit → 941 H+ + 941 ADP + 941 phosphate + 50 L-glycine + 50 L-serine + 29 L-glutamate + 17 L-glutamine + 37 L-aspartate + 37 L-alanine + 35 L-asparagine + 28 L-arginine + 40 L-threonine + 11 L-cysteine + 24 L-tryptophan + 24 L-methionine + 75 L-leucine + 51 L-valine + 40 L-isoleucine + 37 L-lysine + 35 L-proline + 20 L-histidine + 49 L-phenylalanine + 36 L-tyrosine  (cytoplasm)

5015. KLMA 30233 M9 cycle accumulation
   KLMA_30233_M9_misf → KLMA_30233_M9_misf2  (endoplasmic reticulum)

5016. KLMA 30233 M8 GLNG Golgi N linked glycosylation I sec Och1p complex
   3 GDP-alpha-D-mannose[Golgi] + KLMA 30233 M8[Golgi] → 3 GDP[Golgi] + KLMA 30233 M8 GNG G1[Golgi]  (Golgi)

5017. KLMA 30233 M8 GLNG Golgi N linked glycosylation II sec MPOLI complex
   3 GDP-alpha-D-mannose[Golgi] + KLMA 30233 M8 GNG G1[Golgi] → 3 GDP[Golgi] + KLMA 30233 M8 GNG G2[Golgi]  (Golgi)

5018. KLMA 30233 M8 GLNG Golgi N linked glycosylation III sec MPoLII complex
   23.4 GDP-alpha-D-mannose[Golgi] + KLMA 30233 M8 GNG G2[Golgi] → 23.4 GDP[Golgi] + KLMA 30233 M8 GNG G3[Golgi]  (Golgi)

5019. KLMA 30233 M8 GLNG Golgi N linked glycosylation II sec Mnn1p Mnn2p Mnn5p complex
   3 GDP-alpha-D-mannose[Golgi] + KLMA 30233 M8 GNG G3[Golgi] → 3 GDP[Golgi] + KLMA 30233 M8 GNG G4[Golgi]  (Golgi)

5020. KLMA_30233_M8_GNG_G4 Mature
   KLMA 30233 M8 GNG G4[Golgi] → KLMA 30233 M8 GNG G4 mature[Golgi]  (Golgi)

5021. KLMA 30234 GPI G6 M9 ERAD2B
   KLMA_30234_GPI_G6_M9_misf → KLMA_30234_GPI_G6_M9_misf_G1  (endoplasmic reticulum)

5022. KLMA_30234_GPI_G6_M9_Survaliancecplx formation of misfoled protein_Yos9p_Hrd3p_Hrd1p_Usa1p_Der1p
   KLMA_30234_GPI_G6_M9_misf_G4 → KLMA_30234_GPI_G6_M9_misf_G5  (endoplasmic reticulum)

5023. KLMA_30234_degradation_misfolding_c
   KLMA 30234 misfolding → KLMA 30234 subunit  (cytoplasm)

5024. r_KLMA_30234_subunit_degradation
   530 ATP + 530 H2O + KLMA 30234 subunit → 530 H+ + 530 ADP + 530 phosphate + 20 L-glycine + 39 L-serine + 13 L-glutamate + 12 L-glutamine + 14 L-aspartate + 25 L-alanine + 19 L-asparagine + 12 L-arginine + 24 L-threonine + 4 L-cysteine + 7 L-tryptophan + 11 L-methionine + 53 L-leucine + 38 L-valine + 39 L-isoleucine + 11 L-lysine + 8 L-proline + 10 L-histidine + 36 L-phenylalanine + 14 L-tyrosine  (cytoplasm)

5025. KLMA 30234 GPI G6 M9 cycle accumulation
   KLMA_30234_GPI_G6_M9_misf → KLMA_30234_GPI_G6_M9_misf2  (endoplasmic reticulum)

5026. KLMA 30234 GPI G6 M8 GLNG Golgi N linked glycosylation I sec Och1p complex
   GDP-alpha-D-mannose[Golgi] + KLMA 30234 GPI G6 M8[Golgi] → GDP[Golgi] + KLMA 30234 GPI G6 M8 GNG G1[Golgi]  (Golgi)

5027. KLMA 30234 GPI G6 M8 GLNG Golgi N linked glycosylation II sec MPOLI complex
   GDP-alpha-D-mannose[Golgi] + KLMA 30234 GPI G6 M8 GNG G1[Golgi] → GDP[Golgi] + KLMA 30234 GPI G6 M8 GNG G2[Golgi]  (Golgi)

5028. KLMA 30234 GPI G6 M8 GLNG Golgi N linked glycosylation III sec MPoLII complex
   7.8 GDP-alpha-D-mannose[Golgi] + KLMA 30234 GPI G6 M8 GNG G2[Golgi] → 7.8 GDP[Golgi] + KLMA 30234 GPI G6 M8 GNG G3[Golgi]  (Golgi)

5029. KLMA 30234 GPI G6 M8 GLNG Golgi N linked glycosylation II sec Mnn1p Mnn2p Mnn5p complex
   GDP-alpha-D-mannose[Golgi] + KLMA 30234 GPI G6 M8 GNG G3[Golgi] → GDP[Golgi] + KLMA 30234 GPI G6 M8 GNG G4[Golgi]  (Golgi)

5030. KLMA_30234_GPI_G6_M8_GNG_G4 Mature
   KLMA 30234 GPI G6 M8 GNG G4[Golgi] → KLMA 30234 GPI G6 M8 GNG G4 mature[Golgi]  (Golgi)

5031. KLMA_30243 folding into m
   KLMA 30243 peptide → KLMA 30243 folding  (mitochondrion)

5032. KLMA_30243 Misfolding
   KLMA 30243 folding → KLMA 30243 misfolding  (mitochondrion)

5033. KLMA_30243 Misfolding
   KLMA 30243 misfolding → KLMA 30243 subunit  (mitochondrion)

5034. KLMA 30247 OG M1 M9 ERAD2B
   KLMA_30247_OG_M1_M9_misf → KLMA_30247_OG_M1_M9_misf_G1  (endoplasmic reticulum)

5035. KLMA 30247 OG M1 M9 GPImisfoldII
   KLMA_30247_OG_M1_M9_misf_G3 → KLMA_30247_OG_M1_M9_misf_G4  (endoplasmic reticulum)

5036. KLMA 30247 OG M1 M9 sec Cue1p Ubc6p Ubc7p Hrd1p Hrd3p Der1p complex
   KLMA_30247_OG_M1_M9_misf_G4 → KLMA_30247_OG_M1_M9_misf_G5  (endoplasmic reticulum)

5037. KLMA 30247 OG M1 M9 ERADM2 sec Cue1p Ubc6p Ubc7p Doa10p complex
   KLMA_30247_OG_M1_M9_misf_G4 → KLMA_30247_OG_M1_M9_misf_G5  (endoplasmic reticulum)

5038. KLMA_30247_degradation_misfolding_c
   KLMA 30247 misfolding → KLMA 30247 subunit  (cytoplasm)

5039. r_KLMA_30247_subunit_degradation
   962 ATP + 962 H2O + KLMA 30247 subunit → 962 H+ + 962 ADP + 962 phosphate + 33 L-glycine + 57 L-serine + 46 L-glutamate + 20 L-glutamine + 40 L-aspartate + 43 L-alanine + 34 L-asparagine + 43 L-arginine + 44 L-threonine + 11 L-cysteine + 8 L-tryptophan + 19 L-methionine + 67 L-leucine + 62 L-valine + 39 L-isoleucine + 54 L-lysine + 44 L-proline + 16 L-histidine + 33 L-phenylalanine + 28 L-tyrosine  (cytoplasm)

5040. KLMA 30247 OG M1 M9 cycle accumulation
   KLMA_30247_OG_M1_M9_misf → KLMA_30247_OG_M1_M9_misf2  (endoplasmic reticulum)

5041. KLMA 30247 OG M1 M8 GLNG Golgi N linked glycosylation I sec Och1p complex
   3 GDP-alpha-D-mannose[Golgi] + KLMA 30247 OG M1 M8[Golgi] → 3 GDP[Golgi] + KLMA 30247 OG M1 M8 GNG G1[Golgi]  (Golgi)

5042. KLMA 30247 OG M1 M8 GLNG Golgi N linked glycosylation II sec MPOLI complex
   3 GDP-alpha-D-mannose[Golgi] + KLMA 30247 OG M1 M8 GNG G1[Golgi] → 3 GDP[Golgi] + KLMA 30247 OG M1 M8 GNG G2[Golgi]  (Golgi)

5043. KLMA 30247 OG M1 M8 GLNG Golgi N linked glycosylation III sec MPoLII complex
   23.4 GDP-alpha-D-mannose[Golgi] + KLMA 30247 OG M1 M8 GNG G2[Golgi] → 23.4 GDP[Golgi] + KLMA 30247 OG M1 M8 GNG G3[Golgi]  (Golgi)

5044. KLMA 30247 OG M1 M8 GLNG Golgi N linked glycosylation II sec Mnn1p Mnn2p Mnn5p complex
   3 GDP-alpha-D-mannose[Golgi] + KLMA 30247 OG M1 M8 GNG G3[Golgi] → 3 GDP[Golgi] + KLMA 30247 OG M1 M8 GNG G4[Golgi]  (Golgi)

5045. KLMA 30247 OG M1 M8 GNG G4 GLOG Golgi O linked manosylation I sec Kre2p ktr1p ktr3p complex
   3 GDP-alpha-D-mannose[Golgi] + KLMA 30247 OG M1 M8 GNG G4[Golgi] → 3 GDP[Golgi] + KLMA 30247 OG M1 M8 GNG G4 GOG G1[Golgi]  (Golgi)

5046. KLMA 30247 OG M1 M8 GNG G4 GLOG Golgi O linked manosylation II sec Mnn1p complex
   2 GDP-alpha-D-mannose[Golgi] + KLMA 30247 OG M1 M8 GNG G4 GOG G1[Golgi] → 2 GDP[Golgi] + KLMA 30247 OG M1 M8 GNG G4 GOG G2[Golgi]  (Golgi)

5047. KLMA_30247_OG_M1_M8_GNG_G4_GOG_G2 Mature
   KLMA 30247 OG M1 M8 GNG G4 GOG G2[Golgi] → KLMA 30247 OG M1 M8 GNG G4 GOG G2 mature[Golgi]  (Golgi)

5048. KLMA_30247_OG_M1_M8_GNG_G4_GOG_G2_mature_GLER3_final demand
   KLMA_30247_mature → KLMA_30247_folding  (endoplasmic reticulum)

5049. KLMA_30267_ERAD2B
   KLMA_30267_misf → KLMA_30267_misf_G1  (endoplasmic reticulum)

5050. KLMA_30267_ER no real function3
   KLMA_30267_misf_G1 → KLMA_30267_misf_G2  (endoplasmic reticulum)

5051. KLMA_30267_ER no real function4
   KLMA_30267_misf_G2 → KLMA_30267_misf_G3  (endoplasmic reticulum)

5052. KLMA 30267 GPImisfoldII
   KLMA_30267_misf_G3 → KLMA_30267_misf_G4  (endoplasmic reticulum)

5053. KLMA_30267_Survaliancecplx formation of misfoled protein_Yos9p_Hrd3p_Hrd1p_Usa1p_Der1p
   KLMA_30267_misf_G4 → KLMA_30267_misf_G5  (endoplasmic reticulum)

5054. KLMA 30267 ERAD sec Dsk2p Rad23p Uba1p complex
   KLMA 30267 misf G6 → KLMA 30267 misfolding  (cytoplasm)

5055. KLMA_30267_degradation_misfolding_c
   KLMA 30267 misfolding → KLMA 30267 subunit  (cytoplasm)

5056. r_KLMA_30267_subunit_degradation
   352 ATP + 352 H2O + KLMA 30267 subunit → 352 H+ + 352 ADP + 352 phosphate + 22 L-glycine + 14 L-serine + 16 L-glutamate + 6 L-glutamine + 16 L-aspartate + 34 L-alanine + 9 L-asparagine + 14 L-arginine + 13 L-threonine + 3 L-cysteine + 5 L-tryptophan + 7 L-methionine + 21 L-leucine + 18 L-valine + 11 L-isoleucine + 13 L-lysine + 21 L-proline + 8 L-histidine + 8 L-phenylalanine + 13 L-tyrosine  (cytoplasm)

5057. KLMA_30267_cycle_accumulation
   KLMA_30267_misf → KLMA_30267_misf2  (endoplasmic reticulum)

5058. KLMA_30267 Mature
   KLMA_30267[Golgi] → KLMA 30267 mature[Golgi]  (Golgi)

5059. KLMA 30269 M9 ERAD2B
   KLMA_30269_M9_misf → KLMA_30269_M9_misf_G1  (endoplasmic reticulum)

5060. KLMA 30269 M9 GPImisfoldII
   KLMA_30269_M9_misf_G3 → KLMA_30269_M9_misf_G4  (endoplasmic reticulum)

5061. KLMA 30269 M9 sec Cue1p Ubc6p Ubc7p Hrd1p Hrd3p Der1p complex
   KLMA_30269_M9_misf_G4 → KLMA_30269_M9_misf_G5  (endoplasmic reticulum)

5062. KLMA 30269 M9 ERADM2 sec Cue1p Ubc6p Ubc7p Doa10p complex
   KLMA_30269_M9_misf_G4 → KLMA_30269_M9_misf_G5  (endoplasmic reticulum)

5063. KLMA_30269_degradation_misfolding_c
   KLMA 30269 misfolding → KLMA 30269 subunit  (cytoplasm)

5064. r_KLMA_30269_subunit_degradation
   702 ATP + 702 H2O + KLMA 30269 subunit → 702 H+ + 702 ADP + 702 phosphate + 20 L-glycine + 36 L-serine + 8 L-glutamate + 17 L-glutamine + 20 L-aspartate + 29 L-alanine + 17 L-asparagine + 19 L-arginine + 33 L-threonine + 8 L-cysteine + 15 L-tryptophan + 9 L-methionine + 79 L-leucine + 45 L-valine + 37 L-isoleucine + 23 L-lysine + 26 L-proline + 7 L-histidine + 64 L-phenylalanine + 29 L-tyrosine  (cytoplasm)

5065. KLMA 30269 M9 cycle accumulation
   KLMA_30269_M9_misf → KLMA_30269_M9_misf2  (endoplasmic reticulum)

5066. KLMA 30269 M8 GLNG Golgi N linked glycosylation I sec Och1p complex
   2 GDP-alpha-D-mannose[Golgi] + KLMA 30269 M8[Golgi] → 2 GDP[Golgi] + KLMA 30269 M8 GNG G1[Golgi]  (Golgi)

5067. KLMA 30269 M8 GLNG Golgi N linked glycosylation II sec MPOLI complex
   2 GDP-alpha-D-mannose[Golgi] + KLMA 30269 M8 GNG G1[Golgi] → 2 GDP[Golgi] + KLMA 30269 M8 GNG G2[Golgi]  (Golgi)

5068. KLMA 30269 M8 GLNG Golgi N linked glycosylation III sec MPoLII complex
   15.6 GDP-alpha-D-mannose[Golgi] + KLMA 30269 M8 GNG G2[Golgi] → 15.6 GDP[Golgi] + KLMA 30269 M8 GNG G3[Golgi]  (Golgi)

5069. KLMA 30269 M8 GLNG Golgi N linked glycosylation II sec Mnn1p Mnn2p Mnn5p complex
   2 GDP-alpha-D-mannose[Golgi] + KLMA 30269 M8 GNG G3[Golgi] → 2 GDP[Golgi] + KLMA 30269 M8 GNG G4[Golgi]  (Golgi)

5070. KLMA_30269_M8_GNG_G4 Mature
   KLMA 30269 M8 GNG G4[Golgi] → KLMA 30269 M8 GNG G4 mature[Golgi]  (Golgi)

5071. KLMA_30274_ERAD2B
   KLMA_30274_misf → KLMA_30274_misf_G1  (endoplasmic reticulum)

5072. KLMA_30274_ER no real function3
   KLMA_30274_misf_G1 → KLMA_30274_misf_G2  (endoplasmic reticulum)

5073. KLMA_30274_ER no real function4
   KLMA_30274_misf_G2 → KLMA_30274_misf_G3  (endoplasmic reticulum)

5074. KLMA 30274 GPImisfoldII
   KLMA_30274_misf_G3 → KLMA_30274_misf_G4  (endoplasmic reticulum)

5075. KLMA 30274 sec Cue1p Ubc6p Ubc7p Hrd1p Hrd3p Der1p complex
   KLMA_30274_misf_G4 → KLMA_30274_misf_G5  (endoplasmic reticulum)

5076. KLMA_30274_ERADM2_sec_Cue1p_Ubc6p_Ubc7p_Doa10p_complex
   KLMA_30274_misf_G4 → KLMA_30274_misf_G5  (endoplasmic reticulum)

5077. KLMA 30274 ERAD sec Dsk2p Rad23p Uba1p complex
   KLMA 30274 misf G6 → KLMA 30274 misfolding  (cytoplasm)

5078. KLMA_30274_degradation_misfolding_c
   KLMA 30274 misfolding → KLMA 30274 subunit  (cytoplasm)

5079. r_KLMA_30274_subunit_degradation
   605 ATP + 605 H2O + KLMA 30274 subunit → 605 H+ + 605 ADP + 605 phosphate + 41 L-glycine + 45 L-serine + 27 L-glutamate + 16 L-glutamine + 27 L-aspartate + 32 L-alanine + 22 L-asparagine + 13 L-arginine + 29 L-threonine + 2 L-cysteine + 2 L-tryptophan + 9 L-methionine + 48 L-leucine + 38 L-valine + 23 L-isoleucine + 38 L-lysine + 17 L-proline + 11 L-histidine + 19 L-phenylalanine + 8 L-tyrosine  (cytoplasm)

5080. KLMA_30274_cycle_accumulation
   KLMA_30274_misf → KLMA_30274_misf2  (endoplasmic reticulum)

5081. KLMA_30274 Mature
   KLMA_30274[Golgi] → KLMA 30274 mature[Golgi]  (Golgi)

5082. KLMA_30274_mature_GLER3_final demand
   KLMA_30274_mature → KLMA_30274_folding  (endoplasmic reticulum)

5083. KLMA 30276 M9 ERAD2B
   KLMA_30276_M9_misf → KLMA_30276_M9_misf_G1  (endoplasmic reticulum)

5084. KLMA 30276 M9 GPImisfoldII
   KLMA_30276_M9_misf_G3 → KLMA_30276_M9_misf_G4  (endoplasmic reticulum)

5085. KLMA_30276_M9_Survaliancecplx formation of misfoled protein_Yos9p_Hrd3p_Hrd1p_Usa1p_Der1p
   KLMA_30276_M9_misf_G4 → KLMA_30276_M9_misf_G5  (endoplasmic reticulum)

5086. KLMA_30276_degradation_misfolding_c
   KLMA 30276 misfolding → KLMA 30276 subunit  (cytoplasm)

5087. r_KLMA_30276_subunit_degradation
   730 ATP + 730 H2O + KLMA 30276 subunit → 730 H+ + 730 ADP + 730 phosphate + 40 L-glycine + 48 L-serine + 18 L-glutamate + 13 L-glutamine + 12 L-aspartate + 49 L-alanine + 13 L-asparagine + 22 L-arginine + 36 L-threonine + 11 L-cysteine + 14 L-tryptophan + 14 L-methionine + 60 L-leucine + 58 L-valine + 55 L-isoleucine + 31 L-lysine + 14 L-proline + 10 L-histidine + 23 L-phenylalanine + 22 L-tyrosine  (cytoplasm)

5088. KLMA 30276 M9 cycle accumulation
   KLMA_30276_M9_misf → KLMA_30276_M9_misf2  (endoplasmic reticulum)

5089. KLMA 30276 M8 GLNG Golgi N linked glycosylation I sec Och1p complex
   GDP-alpha-D-mannose[Golgi] + KLMA 30276 M8[Golgi] → GDP[Golgi] + KLMA 30276 M8 GNG G1[Golgi]  (Golgi)

5090. KLMA 30276 M8 GLNG Golgi N linked glycosylation II sec MPOLI complex
   GDP-alpha-D-mannose[Golgi] + KLMA 30276 M8 GNG G1[Golgi] → GDP[Golgi] + KLMA 30276 M8 GNG G2[Golgi]  (Golgi)

5091. KLMA 30276 M8 GLNG Golgi N linked glycosylation III sec MPoLII complex
   7.8 GDP-alpha-D-mannose[Golgi] + KLMA 30276 M8 GNG G2[Golgi] → 7.8 GDP[Golgi] + KLMA 30276 M8 GNG G3[Golgi]  (Golgi)

5092. KLMA 30276 M8 GLNG Golgi N linked glycosylation II sec Mnn1p Mnn2p Mnn5p complex
   GDP-alpha-D-mannose[Golgi] + KLMA 30276 M8 GNG G3[Golgi] → GDP[Golgi] + KLMA 30276 M8 GNG G4[Golgi]  (Golgi)

5093. KLMA_30276_M8_GNG_G4 Mature
   KLMA 30276 M8 GNG G4[Golgi] → KLMA 30276 M8 GNG G4 mature[Golgi]  (Golgi)

5094. KLMA 30281 M9 ERAD2B
   KLMA_30281_M9_misf → KLMA_30281_M9_misf_G1  (endoplasmic reticulum)

5095. KLMA 30281 M9 GPImisfoldII
   KLMA_30281_M9_misf_G3 → KLMA_30281_M9_misf_G4  (endoplasmic reticulum)

5096. KLMA_30281_M9_Survaliancecplx formation of misfoled protein_Yos9p_Hrd3p_Hrd1p_Usa1p_Der1p
   KLMA_30281_M9_misf_G4 → KLMA_30281_M9_misf_G5  (endoplasmic reticulum)

5097. KLMA_30281_degradation_misfolding_c
   KLMA 30281 misfolding → KLMA 30281 subunit  (cytoplasm)

5098. r_KLMA_30281_subunit_degradation
   656 ATP + 656 H2O + KLMA 30281 subunit → 656 H+ + 656 ADP + 656 phosphate + 38 L-glycine + 47 L-serine + 38 L-glutamate + 21 L-glutamine + 22 L-aspartate + 29 L-alanine + 22 L-asparagine + 15 L-arginine + 34 L-threonine + 11 L-cysteine + 5 L-tryptophan + 8 L-methionine + 51 L-leucine + 38 L-valine + 18 L-isoleucine + 33 L-lysine + 31 L-proline + 12 L-histidine + 19 L-phenylalanine + 14 L-tyrosine  (cytoplasm)

5099. KLMA 30281 M9 cycle accumulation
   KLMA_30281_M9_misf → KLMA_30281_M9_misf2  (endoplasmic reticulum)

5100. KLMA 30281 M8 GLNG Golgi N linked glycosylation I sec Och1p complex
   3 GDP-alpha-D-mannose[Golgi] + KLMA 30281 M8[Golgi] → 3 GDP[Golgi] + KLMA 30281 M8 GNG G1[Golgi]  (Golgi)

5101. KLMA 30281 M8 GLNG Golgi N linked glycosylation II sec MPOLI complex
   3 GDP-alpha-D-mannose[Golgi] + KLMA 30281 M8 GNG G1[Golgi] → 3 GDP[Golgi] + KLMA 30281 M8 GNG G2[Golgi]  (Golgi)

5102. KLMA 30281 M8 GLNG Golgi N linked glycosylation III sec MPoLII complex
   23.4 GDP-alpha-D-mannose[Golgi] + KLMA 30281 M8 GNG G2[Golgi] → 23.4 GDP[Golgi] + KLMA 30281 M8 GNG G3[Golgi]  (Golgi)

5103. KLMA 30281 M8 GLNG Golgi N linked glycosylation II sec Mnn1p Mnn2p Mnn5p complex
   3 GDP-alpha-D-mannose[Golgi] + KLMA 30281 M8 GNG G3[Golgi] → 3 GDP[Golgi] + KLMA 30281 M8 GNG G4[Golgi]  (Golgi)

5104. KLMA_30281_M8_GNG_G4 Mature
   KLMA 30281 M8 GNG G4[Golgi] → KLMA 30281 M8 GNG G4 mature[Golgi]  (Golgi)

5105. KLMA 30281 M8 GNG G4 mature transportFromGolgiToOthercompartment
   KLMA 30281 M8 GNG G4 mature[Golgi] → KLMA 30281 folding[Golgi]  (Golgi)

5106. KLMA_30292 folding into m
   KLMA 30292 peptide → KLMA 30292 folding  (mitochondrion)

5107. KLMA_30292 Misfolding
   KLMA 30292 folding → KLMA 30292 misfolding  (mitochondrion)

5108. KLMA_30292 Misfolding
   KLMA 30292 misfolding → KLMA 30292 subunit  (mitochondrion)

5109. KLMA_30300 folding into n
   KLMA 30300 peptide → KLMA 30300 folding  (nucleus)

5110. KLMA_30300 Misfolding
   KLMA 30300 folding → KLMA 30300 misfolding  (nucleus)

5111. KLMA_30300 Misfolding
   KLMA 30300 misfolding → KLMA 30300 subunit  (nucleus)

5112. KLMA 30302 M9 ERAD2B
   KLMA_30302_M9_misf → KLMA_30302_M9_misf_G1  (endoplasmic reticulum)

5113. KLMA 30302 M9 GPImisfoldII
   KLMA_30302_M9_misf_G3 → KLMA_30302_M9_misf_G4  (endoplasmic reticulum)

5114. KLMA 30302 M9 sec Cue1p Ubc6p Ubc7p Hrd1p Hrd3p Der1p complex
   KLMA_30302_M9_misf_G4 → KLMA_30302_M9_misf_G5  (endoplasmic reticulum)

5115. KLMA 30302 M9 ERADM2 sec Cue1p Ubc6p Ubc7p Doa10p complex
   KLMA_30302_M9_misf_G4 → KLMA_30302_M9_misf_G5  (endoplasmic reticulum)

5116. KLMA_30302_degradation_misfolding_c
   KLMA 30302 misfolding → KLMA 30302 subunit  (cytoplasm)

5117. r_KLMA_30302_subunit_degradation
   1277 ATP + 1277 H2O + KLMA 30302 subunit → 1277 H+ + 1277 ADP + 1277 phosphate + 58 L-glycine + 81 L-serine + 32 L-glutamate + 41 L-glutamine + 47 L-aspartate + 53 L-alanine + 45 L-asparagine + 30 L-arginine + 55 L-threonine + 19 L-cysteine + 21 L-tryptophan + 24 L-methionine + 124 L-leucine + 62 L-valine + 89 L-isoleucine + 43 L-lysine + 37 L-proline + 22 L-histidine + 68 L-phenylalanine + 33 L-tyrosine  (cytoplasm)

5118. KLMA 30302 M9 cycle accumulation
   KLMA_30302_M9_misf → KLMA_30302_M9_misf2  (endoplasmic reticulum)

5119. KLMA 30302 M8 GLNG Golgi N linked glycosylation I sec Och1p complex
   3 GDP-alpha-D-mannose[Golgi] + KLMA 30302 M8[Golgi] → 3 GDP[Golgi] + KLMA 30302 M8 GNG G1[Golgi]  (Golgi)

5120. KLMA 30302 M8 GLNG Golgi N linked glycosylation II sec MPOLI complex
   3 GDP-alpha-D-mannose[Golgi] + KLMA 30302 M8 GNG G1[Golgi] → 3 GDP[Golgi] + KLMA 30302 M8 GNG G2[Golgi]  (Golgi)

5121. KLMA 30302 M8 GLNG Golgi N linked glycosylation III sec MPoLII complex
   23.4 GDP-alpha-D-mannose[Golgi] + KLMA 30302 M8 GNG G2[Golgi] → 23.4 GDP[Golgi] + KLMA 30302 M8 GNG G3[Golgi]  (Golgi)

5122. KLMA 30302 M8 GLNG Golgi N linked glycosylation II sec Mnn1p Mnn2p Mnn5p complex
   3 GDP-alpha-D-mannose[Golgi] + KLMA 30302 M8 GNG G3[Golgi] → 3 GDP[Golgi] + KLMA 30302 M8 GNG G4[Golgi]  (Golgi)

5123. KLMA_30302_M8_GNG_G4 Mature
   KLMA 30302 M8 GNG G4[Golgi] → KLMA 30302 M8 GNG G4 mature[Golgi]  (Golgi)

5124. KLMA 30305 M9 ERAD2B
   KLMA_30305_M9_misf → KLMA_30305_M9_misf_G1  (endoplasmic reticulum)

5125. KLMA 30305 M9 GPImisfoldII
   KLMA_30305_M9_misf_G3 → KLMA_30305_M9_misf_G4  (endoplasmic reticulum)

5126. KLMA_30305_M9_Survaliancecplx formation of misfoled protein_Yos9p_Hrd3p_Hrd1p_Usa1p_Der1p
   KLMA_30305_M9_misf_G4 → KLMA_30305_M9_misf_G5  (endoplasmic reticulum)

5127. KLMA_30305_degradation_misfolding_c
   KLMA 30305 misfolding → KLMA 30305 subunit  (cytoplasm)

5128. r_KLMA_30305_subunit_degradation
   915 ATP + 915 H2O + KLMA 30305 subunit → 915 H+ + 915 ADP + 915 phosphate + 49 L-glycine + 60 L-serine + 27 L-glutamate + 14 L-glutamine + 26 L-aspartate + 78 L-alanine + 19 L-asparagine + 21 L-arginine + 49 L-threonine + 10 L-cysteine + 13 L-tryptophan + 24 L-methionine + 66 L-leucine + 61 L-valine + 61 L-isoleucine + 27 L-lysine + 25 L-proline + 7 L-histidine + 34 L-phenylalanine + 34 L-tyrosine  (cytoplasm)

5129. KLMA 30305 M9 cycle accumulation
   KLMA_30305_M9_misf → KLMA_30305_M9_misf2  (endoplasmic reticulum)

5130. KLMA 30305 M8 GLNG Golgi N linked glycosylation I sec Och1p complex
   2 GDP-alpha-D-mannose[Golgi] + KLMA 30305 M8[Golgi] → 2 GDP[Golgi] + KLMA 30305 M8 GNG G1[Golgi]  (Golgi)

5131. KLMA 30305 M8 GLNG Golgi N linked glycosylation II sec MPOLI complex
   2 GDP-alpha-D-mannose[Golgi] + KLMA 30305 M8 GNG G1[Golgi] → 2 GDP[Golgi] + KLMA 30305 M8 GNG G2[Golgi]  (Golgi)

5132. KLMA 30305 M8 GLNG Golgi N linked glycosylation III sec MPoLII complex
   15.6 GDP-alpha-D-mannose[Golgi] + KLMA 30305 M8 GNG G2[Golgi] → 15.6 GDP[Golgi] + KLMA 30305 M8 GNG G3[Golgi]  (Golgi)

5133. KLMA 30305 M8 GLNG Golgi N linked glycosylation II sec Mnn1p Mnn2p Mnn5p complex
   2 GDP-alpha-D-mannose[Golgi] + KLMA 30305 M8 GNG G3[Golgi] → 2 GDP[Golgi] + KLMA 30305 M8 GNG G4[Golgi]  (Golgi)

5134. KLMA_30305_M8_GNG_G4 Mature
   KLMA 30305 M8 GNG G4[Golgi] → KLMA 30305 M8 GNG G4 mature[Golgi]  (Golgi)

5135. KLMA_30310_ERAD2B
   KLMA_30310_misf → KLMA_30310_misf_G1  (endoplasmic reticulum)

5136. KLMA_30310_ER no real function3
   KLMA_30310_misf_G1 → KLMA_30310_misf_G2  (endoplasmic reticulum)

5137. KLMA_30310_ER no real function4
   KLMA_30310_misf_G2 → KLMA_30310_misf_G3  (endoplasmic reticulum)

5138. KLMA 30310 GPImisfoldII
   KLMA_30310_misf_G3 → KLMA_30310_misf_G4  (endoplasmic reticulum)

5139. KLMA_30310_Survaliancecplx formation of misfoled protein_Yos9p_Hrd3p_Hrd1p_Usa1p_Der1p
   KLMA_30310_misf_G4 → KLMA_30310_misf_G5  (endoplasmic reticulum)

5140. KLMA 30310 ERAD sec Dsk2p Rad23p Uba1p complex
   KLMA 30310 misf G6 → KLMA 30310 misfolding  (cytoplasm)

5141. KLMA_30310_degradation_misfolding_c
   KLMA 30310 misfolding → KLMA 30310 subunit  (cytoplasm)

5142. r_KLMA_30310_subunit_degradation
   640 ATP + 640 H2O + KLMA 30310 subunit → 640 H+ + 640 ADP + 640 phosphate + 48 L-glycine + 36 L-serine + 12 L-glutamate + 10 L-glutamine + 18 L-aspartate + 42 L-alanine + 18 L-asparagine + 19 L-arginine + 28 L-threonine + 11 L-cysteine + 10 L-tryptophan + 12 L-methionine + 60 L-leucine + 37 L-valine + 40 L-isoleucine + 22 L-lysine + 19 L-proline + 5 L-histidine + 28 L-phenylalanine + 19 L-tyrosine  (cytoplasm)

5143. KLMA_30310_cycle_accumulation
   KLMA_30310_misf → KLMA_30310_misf2  (endoplasmic reticulum)

5144. KLMA_30310 Mature
   KLMA_30310[Golgi] → KLMA 30310 mature[Golgi]  (Golgi)

5145. KLMA_30312 folding into m
   KLMA 30312 peptide → KLMA 30312 folding  (mitochondrion)

5146. KLMA_30312 Misfolding
   KLMA 30312 folding → KLMA 30312 misfolding  (mitochondrion)

5147. KLMA_30312 Misfolding
   KLMA 30312 misfolding → KLMA 30312 subunit  (mitochondrion)

5148. KLMA_30325 folding into p
   KLMA 30325 peptide → KLMA 30325 folding  (peroxisome)

5149. KLMA_30325 Misfolding
   KLMA 30325 folding → KLMA 30325 misfolding  (peroxisome)

5150. KLMA_30325 Misfolding
   KLMA 30325 misfolding → KLMA 30325 subunit  (peroxisome)

5151. KLMA_30327_ERAD2B
   KLMA_30327_misf → KLMA_30327_misf_G1  (endoplasmic reticulum)

5152. KLMA_30327_ER no real function3
   KLMA_30327_misf_G1 → KLMA_30327_misf_G2  (endoplasmic reticulum)

5153. KLMA_30327_ER no real function4
   KLMA_30327_misf_G2 → KLMA_30327_misf_G3  (endoplasmic reticulum)

5154. KLMA 30327 GPImisfoldII
   KLMA_30327_misf_G3 → KLMA_30327_misf_G4  (endoplasmic reticulum)

5155. KLMA 30327 sec Cue1p Ubc6p Ubc7p Hrd1p Hrd3p Der1p complex
   KLMA_30327_misf_G4 → KLMA_30327_misf_G5  (endoplasmic reticulum)

5156. KLMA_30327_ERADM2_sec_Cue1p_Ubc6p_Ubc7p_Doa10p_complex
   KLMA_30327_misf_G4 → KLMA_30327_misf_G5  (endoplasmic reticulum)

5157. KLMA 30327 ERAD sec Dsk2p Rad23p Uba1p complex
   KLMA 30327 misf G6 → KLMA 30327 misfolding  (cytoplasm)

5158. KLMA_30327_degradation_misfolding_c
   KLMA 30327 misfolding → KLMA 30327 subunit  (cytoplasm)

5159. r_KLMA_30327_subunit_degradation
   932 ATP + 932 H2O + KLMA 30327 subunit → 932 H+ + 932 ADP + 932 phosphate + 35 L-glycine + 57 L-serine + 40 L-glutamate + 19 L-glutamine + 39 L-aspartate + 48 L-alanine + 32 L-asparagine + 42 L-arginine + 38 L-threonine + 8 L-cysteine + 6 L-tryptophan + 16 L-methionine + 68 L-leucine + 57 L-valine + 55 L-isoleucine + 53 L-lysine + 37 L-proline + 19 L-histidine + 30 L-phenylalanine + 19 L-tyrosine  (cytoplasm)

5160. KLMA_30327_cycle_accumulation
   KLMA_30327_misf → KLMA_30327_misf2  (endoplasmic reticulum)

5161. KLMA_30327 Mature
   KLMA_30327[Golgi] → KLMA 30327 mature[Golgi]  (Golgi)

5162. KLMA_30327_mature_GLER3_final demand
   KLMA_30327_mature → KLMA_30327_folding  (endoplasmic reticulum)

5163. KLMA_30348_ERAD2B
   KLMA_30348_misf → KLMA_30348_misf_G1  (endoplasmic reticulum)

5164. KLMA_30348_ER no real function3
   KLMA_30348_misf_G1 → KLMA_30348_misf_G2  (endoplasmic reticulum)

5165. KLMA_30348_ER no real function4
   KLMA_30348_misf_G2 → KLMA_30348_misf_G3  (endoplasmic reticulum)

5166. KLMA 30348 GPImisfoldII
   KLMA_30348_misf_G3 → KLMA_30348_misf_G4  (endoplasmic reticulum)

5167. KLMA 30348 sec Cue1p Ubc6p Ubc7p Hrd1p Hrd3p Der1p complex
   KLMA_30348_misf_G4 → KLMA_30348_misf_G5  (endoplasmic reticulum)

5168. KLMA_30348_ERADM2_sec_Cue1p_Ubc6p_Ubc7p_Doa10p_complex
   KLMA_30348_misf_G4 → KLMA_30348_misf_G5  (endoplasmic reticulum)

5169. KLMA 30348 ERAD sec Dsk2p Rad23p Uba1p complex
   KLMA 30348 misf G6 → KLMA 30348 misfolding  (cytoplasm)

5170. KLMA_30348_degradation_misfolding_c
   KLMA 30348 misfolding → KLMA 30348 subunit  (cytoplasm)

5171. r_KLMA_30348_subunit_degradation
   401 ATP + 401 H2O + KLMA 30348 subunit → 401 H+ + 401 ADP + 401 phosphate + 27 L-glycine + 16 L-serine + 16 L-glutamate + 9 L-glutamine + 7 L-aspartate + 35 L-alanine + 12 L-asparagine + 13 L-arginine + 14 L-threonine + 6 L-cysteine + 6 L-tryptophan + 13 L-methionine + 25 L-leucine + 23 L-valine + 20 L-isoleucine + 9 L-lysine + 19 L-proline + 8 L-histidine + 21 L-phenylalanine + 11 L-tyrosine  (cytoplasm)

5172. KLMA_30348_cycle_accumulation
   KLMA_30348_misf → KLMA_30348_misf2  (endoplasmic reticulum)

5173. KLMA_30348 Mature
   KLMA_30348[Golgi] → KLMA 30348 mature[Golgi]  (Golgi)

5174. KLMA 30349 OG M1 M9 ERAD2B
   KLMA_30349_OG_M1_M9_misf → KLMA_30349_OG_M1_M9_misf_G1  (endoplasmic reticulum)

5175. KLMA 30349 OG M1 M9 GPImisfoldII
   KLMA_30349_OG_M1_M9_misf_G3 → KLMA_30349_OG_M1_M9_misf_G4  (endoplasmic reticulum)

5176. KLMA_30349_OG_M1_M9_Survaliancecplx formation of misfoled protein_Yos9p_Hrd3p_Hrd1p_Usa1p_Der1p
   KLMA_30349_OG_M1_M9_misf_G4 → KLMA_30349_OG_M1_M9_misf_G5  (endoplasmic reticulum)

5177. KLMA_30349_degradation_misfolding_c
   KLMA 30349 misfolding → KLMA 30349 subunit  (cytoplasm)

5178. r_KLMA_30349_subunit_degradation
   566 ATP + 566 H2O + KLMA 30349 subunit → 566 H+ + 566 ADP + 566 phosphate + 24 L-glycine + 28 L-serine + 31 L-glutamate + 12 L-glutamine + 33 L-aspartate + 21 L-alanine + 25 L-asparagine + 17 L-arginine + 23 L-threonine + 8 L-cysteine + 11 L-tryptophan + 5 L-methionine + 23 L-leucine + 21 L-valine + 23 L-isoleucine + 32 L-lysine + 29 L-proline + 12 L-histidine + 33 L-phenylalanine + 26 L-tyrosine  (cytoplasm)

5179. KLMA 30349 OG M1 M9 cycle accumulation
   KLMA_30349_OG_M1_M9_misf → KLMA_30349_OG_M1_M9_misf2  (endoplasmic reticulum)

5180. KLMA 30349 OG M1 M8 GLNG Golgi N linked glycosylation I sec Och1p complex
   GDP-alpha-D-mannose[Golgi] + KLMA 30349 OG M1 M8[Golgi] → GDP[Golgi] + KLMA 30349 OG M1 M8 GNG G1[Golgi]  (Golgi)

5181. KLMA 30349 OG M1 M8 GLNG Golgi N linked glycosylation II sec MPOLI complex
   GDP-alpha-D-mannose[Golgi] + KLMA 30349 OG M1 M8 GNG G1[Golgi] → GDP[Golgi] + KLMA 30349 OG M1 M8 GNG G2[Golgi]  (Golgi)

5182. KLMA 30349 OG M1 M8 GLNG Golgi N linked glycosylation III sec MPoLII complex
   7.8 GDP-alpha-D-mannose[Golgi] + KLMA 30349 OG M1 M8 GNG G2[Golgi] → 7.8 GDP[Golgi] + KLMA 30349 OG M1 M8 GNG G3[Golgi]  (Golgi)

5183. KLMA 30349 OG M1 M8 GLNG Golgi N linked glycosylation II sec Mnn1p Mnn2p Mnn5p complex
   GDP-alpha-D-mannose[Golgi] + KLMA 30349 OG M1 M8 GNG G3[Golgi] → GDP[Golgi] + KLMA 30349 OG M1 M8 GNG G4[Golgi]  (Golgi)

5184. KLMA 30349 OG M1 M8 GNG G4 GLOG Golgi O linked manosylation I sec Kre2p ktr1p ktr3p complex
   6 GDP-alpha-D-mannose[Golgi] + KLMA 30349 OG M1 M8 GNG G4[Golgi] → 6 GDP[Golgi] + KLMA 30349 OG M1 M8 GNG G4 GOG G1[Golgi]  (Golgi)

5185. KLMA 30349 OG M1 M8 GNG G4 GLOG Golgi O linked manosylation II sec Mnn1p complex
   4 GDP-alpha-D-mannose[Golgi] + KLMA 30349 OG M1 M8 GNG G4 GOG G1[Golgi] → 4 GDP[Golgi] + KLMA 30349 OG M1 M8 GNG G4 GOG G2[Golgi]  (Golgi)

5186. KLMA_30349_OG_M1_M8_GNG_G4_GOG_G2 Mature
   KLMA 30349 OG M1 M8 GNG G4 GOG G2[Golgi] → KLMA 30349 OG M1 M8 GNG G4 GOG G2 mature[Golgi]  (Golgi)

5187. KLMA 30349 OG M1 M8 GNG G4 GOG G2 mature transportFromGolgiToOthercompartment
   KLMA 30349 OG M1 M8 GNG G4 GOG G2 mature[Golgi] → KLMA 30349 folding[Golgi]  (Golgi)

5188. KLMA_30352_ERAD2B
   KLMA_30352_misf → KLMA_30352_misf_G1  (endoplasmic reticulum)

5189. KLMA_30352_ER no real function3
   KLMA_30352_misf_G1 → KLMA_30352_misf_G2  (endoplasmic reticulum)

5190. KLMA_30352_ER no real function4
   KLMA_30352_misf_G2 → KLMA_30352_misf_G3  (endoplasmic reticulum)

5191. KLMA 30352 GPImisfoldII
   KLMA_30352_misf_G3 → KLMA_30352_misf_G4  (endoplasmic reticulum)

5192. KLMA_30352_Survaliancecplx formation of misfoled protein_Yos9p_Hrd3p_Hrd1p_Usa1p_Der1p
   KLMA_30352_misf_G4 → KLMA_30352_misf_G5  (endoplasmic reticulum)

5193. KLMA 30352 ERAD sec Dsk2p Rad23p Uba1p complex
   KLMA 30352 misf G6 → KLMA 30352 misfolding  (cytoplasm)

5194. KLMA_30352_degradation_misfolding_c
   KLMA 30352 misfolding → KLMA 30352 subunit  (cytoplasm)